One subsystem of AGORA2 Staphylococcus epidermidis NIHLM070, a genome-scale metabolic model of Staphylococcus epidermidis NIHLM070, version 2.01: 22 reactions and 20 genes.

- Citrate <-> cis-Aconitate + Water in the cytosol. aconitase (half-reaction A, Citrate hydro-lyase) (EC 4.2.1.3), encoded by unknown gene and Staphylococcus_epidermidis_NIHLM070__.RAST.CDS.510.
- cis-Aconitate + Water <-> Isocitrate in the cytosol. aconitase (half-reaction B, Isocitrate hydro-lyase) (EC 4.2.1.3), encoded by unknown gene and Staphylococcus_epidermidis_NIHLM070__.RAST.CDS.510.
- Isocitrate + Nicotinamide adenine dinucleotide -> 2-Oxoglutarate + Carbon dioxide + Nicotinamide adenine dinucleotide - reduced in the cytosol. isocitrate dehydrogenase NAD irreversible, no gene assigned.
- Isocitrate + Nicotinamide adenine dinucleotide phosphate <-> 2-Oxoglutarate + Carbon dioxide + Nicotinamide adenine dinucleotide phosphate - reduced in the cytosol. isocitrate dehydrogenase (NADP) (EC 1.1.1.42), no gene assigned.
- Carbon dioxide + Reduced ferredoxin + Succinyl-CoA <-> 2-Oxoglutarate + Coenzyme A + Oxidized ferredoxin + proton in the cytosol. 2-oxoglutarate synthase (rev) (EC 1.2.7.3), encoded by Staphylococcus_epidermidis_NIHLM070__.RAST.CDS.398 or Staphylococcus_epidermidis_NIHLM070__.RAST.CDS.399.
- 2-Oxoglutarate + proton + Thiamine diphosphate -> 3-Carboxy-1-hydroxypropyl-ThPP + Carbon dioxide in the cytosol. 2-oxoglutarate dehydrogenase (EC 1.2.4.2), encoded by Staphylococcus_epidermidis_NIHLM070__.RAST.CDS.713 or Staphylococcus_epidermidis_NIHLM070__.RAST.CDS.712.
- 3-Carboxy-1-hydroxypropyl-ThPP + lipoamide <-> S-Succinyldihydrolipoamide + Thiamine diphosphate in the cytosol. 3-Carboxy-1-hydroxypropyl-ThPP:lipoamide (EC 1.2.4.2), encoded by Staphylococcus_epidermidis_NIHLM070__.RAST.CDS.713 or Staphylococcus_epidermidis_NIHLM070__.RAST.CDS.712.
- Citrate + Coenzyme A + proton <-> Acetyl-CoA + Water + Oxaloacetate in the cytosol. Oxaloacetate synthase, reversible (EC 2.3.3.1, 2.3.3.3, 4.1.3.7), encoded by Staphylococcus_epidermidis_NIHLM070__.RAST.CDS.989.
- L-malate + Nicotinamide adenine dinucleotide <-> proton + Nicotinamide adenine dinucleotide - reduced + Oxaloacetate in the cytosol. Malate Dehydrogenase (EC 1.1.1.299, 1.1.1.37), encoded by Staphylococcus_epidermidis_NIHLM070__.RAST.CDS.2180.
- ATP + Oxaloacetate <-> ADP + Carbon dioxide + Phosphoenolpyruvate in the cytosol. phosphoenolpyruvate carboxykinase (EC 4.1.1.49), encoded by Staphylococcus_epidermidis_NIHLM070__.RAST.CDS.1082 or Staphylococcus_epidermidis_NIHLM070__.RAST.CDS.1081.
- Flavin adenine dinucleotide reduced + Ubiquinone-8 <-> Flavin adenine dinucleotide oxidized + Ubiquinol-8 in the cytosol. succinate dehyrdogenase (EC 1.3.99.1), encoded by (Staphylococcus_epidermidis_NIHLM070__.RAST.CDS.266 and Staphylococcus_epidermidis_NIHLM070__.RAST.CDS.265) or Staphylococcus_epidermidis_NIHLM070__.RAST.CDS.264.
- Fumarate + Menaquinol 8 -> Menaquinone 8 + Succinate in the cytosol. fumarate reductase (EC 1.3.99.1), encoded by Staphylococcus_epidermidis_NIHLM070__.RAST.CDS.265 or unknown genes and Staphylococcus_epidermidis_NIHLM070__.RAST.CDS.264 and unknown genes or (Staphylococcus_epidermidis_NIHLM070__.RAST.CDS.266 and Staphylococcus_epidermidis_NIHLM070__.RAST.CDS.265).
- L-malate + Menaquinone 8 -> Menaquinol 8 + Oxaloacetate in the cytosol. Malate dehydrogenase (menaquinone 8 as acceptor) (EC 1.1.5.4), encoded by Staphylococcus_epidermidis_NIHLM070__.RAST.CDS.1814 or Staphylococcus_epidermidis_NIHLM070__.RAST.CDS.122 or Staphylococcus_epidermidis_NIHLM070__.RAST.CDS.1262 or Staphylococcus_epidermidis_NIHLM070__.RAST.CDS.1714.
- Flavin adenine dinucleotide oxidized + Succinate <-> Flavin adenine dinucleotide reduced + Fumarate in the cytosol. succinate dehydrogenase (EC 1.3.5.2), encoded by Staphylococcus_epidermidis_NIHLM070__.RAST.CDS.264 and Staphylococcus_epidermidis_NIHLM070__.RAST.CDS.266 and Staphylococcus_epidermidis_NIHLM070__.RAST.CDS.265.
- 2-Demethylmenaquinol 8 + Fumarate -> 2-Demethylmenaquinone 8 + Succinate in the cytosol. fumarate reductase (EC 1.3.99.1), encoded by Staphylococcus_epidermidis_NIHLM070__.RAST.CDS.265 or (Staphylococcus_epidermidis_NIHLM070__.RAST.CDS.264 and unknown genes or (Staphylococcus_epidermidis_NIHLM070__.RAST.CDS.266 and Staphylococcus_epidermidis_NIHLM070__.RAST.CDS.265).
- Ubiquinone-8 + Succinate -> Fumarate + Ubiquinol-8 in the cytosol. succinate dehydrogenase (irreversible) (EC 1.3.5.2), encoded by Staphylococcus_epidermidis_NIHLM070__.RAST.CDS.265 or unknown genes and Staphylococcus_epidermidis_NIHLM070__.RAST.CDS.264) or (Staphylococcus_epidermidis_NIHLM070__.RAST.CDS.266 and Staphylococcus_epidermidis_NIHLM070__.RAST.CDS.265).
- Fumarate + Ubiquinol-8 -> Ubiquinone-8 + Succinate in the cytosol. fumarate reductase (EC 1.3.99.1), no gene assigned.
- ATP + Coenzyme A + Succinate <-> ADP + hydrogenphosphate + Succinyl-CoA in the cytosol. succinyl-CoA synthetase (ADP-forming) (EC 6.2.1.5), encoded by Staphylococcus_epidermidis_NIHLM070__.RAST.CDS.353 and Staphylococcus_epidermidis_NIHLM070__.RAST.CDS.352.
- dihydrolipoamide + Succinyl-CoA -> S-Succinyldihydrolipoamide + Coenzyme A in the cytosol. succinyl-CoA:enzyme N6-(dihydrolipoyl)lysine S-succinyltransferase, irreversible, encoded by Staphylococcus_epidermidis_NIHLM070__.RAST.CDS.711.
- Fumarate + Water <-> L-malate in the cytosol. Fumarase (EC 4.2.1.2), encoded by Staphylococcus_epidermidis_NIHLM070__.RAST.CDS.1119.
- Flavin adenine dinucleotide oxidized + L-malate -> Flavin adenine dinucleotide reduced + Oxaloacetate in the cytosol. (S)-Malate:FAD oxidoreductase, irreversible, encoded by Staphylococcus_epidermidis_NIHLM070__.RAST.CDS.1814 or Staphylococcus_epidermidis_NIHLM070__.RAST.CDS.1262 or Staphylococcus_epidermidis_NIHLM070__.RAST.CDS.122 or Staphylococcus_epidermidis_NIHLM070__.RAST.CDS.1714.
- L-malate + Ubiquinone-8 -> Oxaloacetate + Ubiquinol-8 in the cytosol. Malate dehydrogenase (ubiquinone 8 as acceptor) (EC 1.1.5.4), encoded by Staphylococcus_epidermidis_NIHLM070__.RAST.CDS.1814 or Staphylococcus_epidermidis_NIHLM070__.RAST.CDS.1714 or Staphylococcus_epidermidis_NIHLM070__.RAST.CDS.122 or Staphylococcus_epidermidis_NIHLM070__.RAST.CDS.1262.

Genes: Staphylococcus_epidermidis_NIHLM070__.RAST.CDS.713, Staphylococcus_epidermidis_NIHLM070__.RAST.CDS.712, Staphylococcus_epidermidis_NIHLM070__.RAST.CDS.510, Staphylococcus_epidermidis_NIHLM070__.RAST.CDS.265, Staphylococcus_epidermidis_NIHLM070__.RAST.CDS.264, Staphylococcus_epidermidis_NIHLM070__.RAST.CDS.266, Staphylococcus_epidermidis_NIHLM070__.RAST.CDS.1119, Staphylococcus_epidermidis_NIHLM070__.RAST.CDS.1814, Staphylococcus_epidermidis_NIHLM070__.RAST.CDS.1262, Staphylococcus_epidermidis_NIHLM070__.RAST.CDS.122, Staphylococcus_epidermidis_NIHLM070__.RAST.CDS.1714, Staphylococcus_epidermidis_NIHLM070__.RAST.CDS.2180, Staphylococcus_epidermidis_NIHLM070__.RAST.CDS.989, Staphylococcus_epidermidis_NIHLM070__.RAST.CDS.398, Staphylococcus_epidermidis_NIHLM070__.RAST.CDS.399, Staphylococcus_epidermidis_NIHLM070__.RAST.CDS.1082, Staphylococcus_epidermidis_NIHLM070__.RAST.CDS.1081, Staphylococcus_epidermidis_NIHLM070__.RAST.CDS.353, Staphylococcus_epidermidis_NIHLM070__.RAST.CDS.352, Staphylococcus_epidermidis_NIHLM070__.RAST.CDS.711

Subsystem: Citric acid cycle